One subsystem of SRR9220588.asm1 (Gibbons-Lab/2021_microbiome_course_data), a genome-scale metabolic model of an organism or community that the file does not name: 6 reactions and 3 genes.
The model file names no subsystems; reactions are grouped by the subsystem or pathway that their identifiers have in BiGG, VMH, KEGG or MetaCyc, so a group may be only a fragment of its pathway.

reaction | equation | compartment | EC | gene rule | PMID
Arsenite transporter via proton antiport  periplasm | Arsenite [cytosol] + H+ [periplasm] -> Arsenite [periplasm] + H+ [cytosol] | several | - | k141_156_178 | -
Cadmium  Cd2  transport out via proton antiport  cytosolexternal | Cadmium [cytosol] + H+ [periplasm] -> Cadmium [extracellular space] + H+ [cytosol] | several | - | k141_42_7 | -
Cadmium  Cd2  transport out via proton antiport  periplasmexternal | Cadmium [periplasm] + H+ [periplasm] -> Cadmium [extracellular space] + H+ [cytosol] | several | - | k141_42_7 | -
Copper  Cu2  transport out via proton antiport  periplasm | Copper [cytosol] + H+ [periplasm] + Potassium [periplasm] -> Copper [periplasm] + H+ [cytosol] + Potassium [cytosol] | several | - | k141_275_3 | -
Zinc  Zn2  transport out via proton antiport  cytosolexternal | H+ [periplasm] + Zinc [cytosol] -> H+ [cytosol] + Zinc [extracellular space] | several | - | k141_42_7 | -
Zinc  Zn2  transport out via proton antiport  periplasmexternal | H+ [periplasm] + Zinc [periplasm] -> H+ [cytosol] + Zinc [extracellular space] | several | - | k141_42_7 | -

Genes: k141_156_178, k141_42_7, k141_275_3

Subsystem: Heavy Metal Tolerance